Nicotinate and nicotinamide metabolism in Tractidigestivibacter scatoligenes
Subsystem of 1299998.0 (lanl/friendlyNets), a genome-scale metabolic model of Tractidigestivibacter scatoligenes. It holds 15 reactions and 13 genes.
The model file names no subsystems; reactions are grouped by the subsystem or pathway that their identifiers have in BiGG, VMH, KEGG or MetaCyc, so a group may be only a fragment of its pathway.

1. N-Ribosylnicotinamide:orthophosphate ribosyltransferase (rxn01646_c0), EC 2.4.2.1
   N-Ribosylnicotinamide + Phosphate ⇌ H+ + Nicotinamide + Ribose 1-phosphate  (cytosol)
   Genes: WP_059052824.1 or WP_059054848.1

2. Nicotinamide amidohydrolase (rxn00938_c0), EC 3.5.1.19, 3.5.1.4
   Nicotinamide + H2O → Niacin + NH3  (cytosol)
   Genes: WP_059054332.1

3. nicotinic acid mononucleotide pyrophosphorylase (rxn08981_c0), EC 2.4.2.11, 6.3.4.21
   H2O + ATP + PRPP + Niacin → ADP + Phosphate + PPi + H+ + Nicotinate ribonucleotide  (cytosol)
   Genes: WP_059055612.1

4. Nicotinate D-ribonucleotide phosphohydrolase (rxn02400_c0), EC 3.1.3.5
   Nicotinate ribonucleotide + H2O → Nicotinate D-ribonucleoside + Phosphate  (cytosol)
   Genes: WP_059052805.1

5. Nicotinate D-ribonucleoside:orthophosphate ribosyltransferase (rxn01647_c0), EC 2.4.2.1
   Phosphate + Nicotinate D-ribonucleoside ⇌ H+ + Niacin + Ribose 1-phosphate  (cytosol)
   Genes: WP_059052824.1 or WP_059054848.1

6. Nicotinate D-ribonucleotide:diphosphate phosphoribosyltransferase (rxn01265_c0), EC 2.4.2.11
   PPi + Nicotinate ribonucleotide ⇌ PRPP + Niacin  (cytosol)
   Genes: WP_059055612.1

7. Nicotinate-nucleotide:pyrophosphate phosphoribosyltransferase (carboxylating) (rxn02402_c0), EC 2.4.2.19
   H+ + PRPP + Quinolinate → CO2 + PPi + Nicotinate ribonucleotide  (cytosol)
   Genes: WP_059055268.1

8. Nicotinamide-D-ribonucleotide amidohydrolase (rxn01669_c0), EC 3.5.1.42
   Nicotinamide ribonucleotide + H2O ⇌ NH3 + Nicotinate ribonucleotide  (cytosol)
   Genes: WP_059054242.1

9. ATP:nicotinamide-nucleotide adenylyltransferase (rxn02155_c0), EC 2.7.7.1, 2.7.7.18
   ATP + Nicotinate ribonucleotide ⇌ Deamido-NAD + PPi  (cytosol)
   Genes: WP_059054484.1

10. deamido-NAD+:ammonia ligase (AMP-forming) (rxn00138_c0), EC 6.3.1.5, 6.3.5.1
   ATP + NH3 + Deamido-NAD → NAD + PPi + AMP + 2 H+  (cytosol)
   Genes: WP_059056010.1

11. NAD+ phosphohydrolase (rxn00076_c0), EC 3.6.1.22, 3.6.1.9
   H2O + NAD → AMP + 2 H+ + Nicotinamide ribonucleotide  (cytosol)
   Genes: WP_059055036.1

12. ATP:nicotinamide-nucleotide adenylyltransferase (rxn00105_c0), EC 2.7.7.1, 2.7.7.18
   ATP + Nicotinamide ribonucleotide → NAD + PPi  (cytosol)
   Genes: WP_059054484.1

13. ATP:NAD+ 2'-phosphotransferase (rxn00077_c0), EC 2.7.1.23
   ATP + NAD → NADP + ADP + H+  (cytosol)
   Genes: WP_059055742.1

14. L-aspartate:oxygen oxidoreductase (rxn00338_c0), EC 1.4.3.16
   O2 + L-Aspartate → H2O2 + H+ + Iminoaspartate  (cytosol)
   Genes: WP_082667341.1

15. glycerone phosphate:iminosuccinate alkyltransferase (cyclizing) (rxn02988_c0), EC 2.5.1.72
   Glycerone-phosphate + Iminoaspartate → Quinolinate + 2 H2O + Phosphate  (cytosol)
   Genes: WP_174519249.1